Fatty acid elongation in an organism or community that the file does not name
Subsystem of 0_base (AuReMe/MeneVal), a genome-scale metabolic model of an organism or community that the file does not name. It holds 6 reactions and 8 genes.
The model file names no subsystems; reactions are grouped by the subsystem or pathway that their identifiers have in BiGG, VMH, KEGG or MetaCyc, so a group may be only a fragment of its pathway.

1. Putative crotonase
   (2E)-dodec-2-enoyl-CoA + H2O -> (S)-3-hydroxydodecanoyl-CoA  (cytosol)
   Genes: (c4793) or (c2886) or (c5301) or (c5023)

2. (S)-3-Hydroxydodecanoyl-CoA:NAD+ oxidoreductase
   (S)-3-hydroxydodecanoyl-CoA + NAD+ -> 3-oxododecanoyl-CoA + NADH + H+  (cytosol)
   Genes: (c4793) or (c2886) or (c2467)

3. decanoyl-CoA C-acyltransferase
   CoA + 3-oxododecanoyl-CoA -> acetyl-CoA + decanoyl-CoA  (cytosol)
   Genes: (c2767) or (c4792) or (c2887)

4. Putative crotonase
   (2E)-oct-2-enoyl-CoA + H2O -> (S)-3-hydroxyoctanoyl-CoA  (cytosol)
   Genes: (c4793) or (c2886) or (c5301) or (c5023)

5. (S)-Hydroxyoctanoyl-CoA:NAD+ oxidoreductase
   (S)-3-hydroxyoctanoyl-CoA + NAD+ -> 3-oxooctanoyl-CoA + H+ + NADH  (cytosol)
   Genes: (c4793) or (c2886) or (c2467)

6. hexanoyl-CoA C-acyltransferase
   CoA + 3-oxooctanoyl-CoA -> acetyl-CoA + hexanoyl-CoA  (cytosol)
   Genes: (c2767) or (c4792) or (c2887)